Phospholipid Biosynthesis CL(10:0/14:0/10:0/14:0) (SMP0554543)

Organism: Grimontia hollisae CIP 101886
Category: Metabolite Pathway / Metabolic
Propagated by homology from SMP0001762

Summary
Phospholipids are membrane components in E. coli. The major phospholipids of E. coli are phosphatidylethanolamine, phosphatidylglycerol, and cardiolipin. All phospholipids contain sn-glycerol-3-phosphate esterified with fatty acids at the sn-1 and sn-2 positions. The reaction starts from a glycerone phosphate (dihydroxyacetone phosphate) produced in glycolysis. The glycerone phosphate is transformed into an sn-glycerol 3-phosphate (glycerol 3 phosphate) by NADPH-driven glycerol-3-phosphate dehydrogenase. sn-Glycerol 3-phosphate is transformed to a 1-acyl-sn-glycerol 3-phosphate (lysophosphatidic acid). This can be achieved by an sn-glycerol-3-phosphate acyltransferase that interacts either with a long-chain acyl-CoA or with an acyl-[acp]. The 1-acyl-sn-glycerol 3-phosphate is transformed into a 1,2-diacyl-sn-glycerol 3-phosphate (phosphatidic acid) through a 1-acylglycerol-3-phosphate O-acyltransferase. This compound is then converted into a CPD-diacylglycerol through a CTP phosphatidate cytididyltransferase. CPD-diacylglycerol can be transformed either into an L-1-phosphatidylserine or an L-1-phosphatidylglycerol-phosphate through a phosphatidylserine synthase or a phosphatidylglycerophosphate synthase, respectively. The L-1-phosphatidylserine transforms into L-1-phosphatidylethanolamine through a phosphatidylserine decarboxylase. On the other hand, L-1-phosphatidylglycerol-phosphate gets transformed into an L-1-phosphatidyl-glycerol through a phosphatidylglycerophosphatase. These 2 products combine to produce a cardiolipin and an ethanolamine. The L-1 phosphatidyl-glycerol can also interact with cardiolipin synthase resulting in a glycerol and a cardiolipin.